One subsystem of model_1 (rafaefarrukh/BSc_Thesis), a genome-scale metabolic model of an organism or community that the file does not name: 4 reactions and 7 genes.
The model file names no subsystems; reactions are grouped by the subsystem or pathway that their identifiers have in BiGG, VMH, KEGG or MetaCyc, so a group may be only a fragment of its pathway.

- 3-Hydroxypropanal + H+ + NADH <-> 1,3-Propanediol + NAD+ in the cytosol. 1,3-propanediol dehydrogenase (EC 1.1.1.202), encoded by BHNFPM_00795.
- Butanoyl-CoA <-> Isobutyryl-CoA in the cytosol. Isobutyryl-CoA mutase (EC 5.4.99.13), encoded by BHNFPM_04188.
- Myo-Inositol + NAD+ -> 2-Inosose + H+ + NADH in the cytosol. Inositol 2-dehydrogenase (EC 1.1.1.18), encoded by BHNFPM_01529 or BHNFPM_01530 or BHNFPM_02396.
- Acetoacetate + Succinyl-CoA <-> Acetoacetyl-CoA + Succinate in the cytosol. 3-oxoacid CoA-transferase (Succinyl-CoA: acetoacetate) (EC 2.8.3.5), encoded by BHNFPM_02791 or (BHNFPM_02791 and BHNFPM_02792).

Subsystem: Central Metabolism